KBase model GCF_000010985.1: Porphyrin and chlorophyll metabolism
Organism: Deferribacter desulfuricans SSM1
31 reactions and 21 genes.
The model file names no subsystems; reactions are grouped by the subsystem or pathway that their identifiers have in BiGG, VMH, KEGG or MetaCyc, so a group may be only a fragment of its pathway.

reaction | equation | compartment | EC | gene rule | PMID
rxn03384_c0: Uroporphyrinogen I carboxy-lyase | 4 H+ + UroporphyrinogenI ⇌ 4 CO2 + CoproporphyrinogenI | cytosol | 4.1.1.37 | DEFDS_RS01605 | -
rxn02775_c0: S-Adenosyl-L-methionine:precorrin-4 C20-methyltransferase | S-Adenosyl-L-methionine + Precorrin 2 ⇌ S-Adenosyl-homocysteine + H+ + Precorrin 3A | cytosol | 2.1.1.130 | DEFDS_RS10360 | -
rxn04048_c0: cobalt-precorrin-4 methyltransferase | S-Adenosyl-L-methionine + Cobalt-precorrin 4 ⇌ S-Adenosyl-homocysteine + H+ + Cobalt-precorrin 5 | cytosol | 2.1.1.133 | DEFDS_RS10295 | -
rxn03514_c0: S-adenosyl-L-methionine:precorrin-4 C11 methyltransferase | S-Adenosyl-L-methionine + Precorrin 4 ⇌ S-Adenosyl-homocysteine + H+ + Precorrin 5 | cytosol | 2.1.1.133 | DEFDS_RS10295 | -
rxn03513_c0: S-Adenosyl-L-methionine:precorrin-3B C17-methyltransferase | S-Adenosyl-L-methionine + Precorrin 3B ⇌ S-Adenosyl-homocysteine + 2 H+ + Precorrin 4 | cytosol | 2.1.1.131 | DEFDS_RS10285 | -
rxn04047_c0: precorrin-3B C17-methyltransferase | S-Adenosyl-L-methionine + Cobalt-precorrin 3 ⇌ S-Adenosyl-homocysteine + Cobalt-precorrin 4 | cytosol | 2.1.1.131 | DEFDS_RS10285 | -
rxn03535_c0: ATP:cob(I)yrinic acid-a,c-diamide Cobeta-adenosyltransferase | ATP + H+ + Cob(I)yrinate diamide ⇌ Triphosphate + Adenosyl cobyrinate diamide | cytosol | 2.5.1.17 | DEFDS_RS10315 and DEFDS_RS02685 | -
rxn05029_c0: ATP:cobinamide Cobeta-adenosyltransferase | ATP + H+ + Cobinamide ⇌ Triphosphate + Adenosyl cobinamide | cytosol | 2.5.1.17 | DEFDS_RS10315 and DEFDS_RS02685 | -
rxn03536_c0: Adenosyl cobinamide kinase | ATP + Adenosyl cobinamide ⇌ ADP + H+ + Adenosyl cobinamide phosphate | cytosol | 2.7.1.156 | DEFDS_RS10340 | -
rxn03537_c0: Adenosyl cobinamide phosphate guanyltransferase | GTP + Adenosyl cobinamide phosphate ⇌ PPi + H+ + Adenosylcobinamide-GDP | cytosol | 2.7.7.62 | DEFDS_RS10340 | -
rxn03538_c0: Adenosylcobalamin 5'-phosphate synthase | alpha-Ribazole + Adenosylcobinamide-GDP ⇌ H+ + GMP + Calomide | cytosol | 2.7.8.26 | DEFDS_RS10330 | -
rxn04413_c0: rxn04413 | GTP + Adenosyl cobinamide ⇌ GDP + H+ + Adenosyl cobinamide phosphate | cytosol | 2.7.1.156 | DEFDS_RS10340 | -
rxn03540_c0: adenosylcobyric acid synthase (glutamine-hydrolysing) | 4 H2O + 4 ATP + 4 L-Glutamine + Adenosyl cobyrinate diamide ⇌ 4 ADP + 4 Phosphate + 4 L-Glutamate + 4 H+ + Adenosylcobyric acid | cytosol | 6.3.5.10 | DEFDS_RS10320 | -
rxn06937_c0: L-Glutamate:tRNA(Glu) ligase (AMP-forming) | ATP + L-Glutamate + tRNA-Glu → PPi + AMP + H+ + L-Glutamyl-tRNA-Glu | cytosol | 6.1.1.17, 6.1.1.24 | DEFDS_RS05380 | -
rxn06591_c0: L-glutamate-semialdehyde: NADP+ oxidoreductase(L-glutamyl-tRNA(Glu)-forming) | NADPH + H+ + L-Glutamyl-tRNA-Glu ⇌ NADP + L-Glutamate1-semialdehyde + tRNA-Glu | cytosol | 1.2.1.70 | DEFDS_RS04070 | -
rxn01629_c0: (S)-4-Amino-5-oxopentanoate 4,5-aminomutase | 5-Aminolevulinate ⇌ L-Glutamate1-semialdehyde | cytosol | 5.4.3.8 | DEFDS_RS08745 | -
rxn00029_c0: 5-aminolevulinate hydro-lyase (adding 5-aminolevulinate and cyclizing; porphobilinogen-forming) | 2 5-Aminolevulinate → 2 H2O + H+ + Porphobilinogen | cytosol | 4.2.1.24 | DEFDS_RS04085 | -
rxn00060_c0: porphobilinogen:(4-[2-carboxyethyl]-3-[carboxymethyl]pyrrol-2-yl)methyltransferase (hydrolysing) | H2O + 4 Porphobilinogen → 4 NH3 + Hydroxymethylbilane | cytosol | 2.5.1.61, 4.3.1.8 | DEFDS_RS04075 | -
rxn02264_c0: Hydroxymethylbilane hydro-lyase(cyclizing) | Hydroxymethylbilane → H2O + UroporphyrinogenIII | cytosol | 4.2.1.75 | - | -
rxn02288_c0: Uroporphyrinogen-III carboxy-lyase | 4 H+ + UroporphyrinogenIII ⇌ 4 CO2 + CoproporphyrinogenIII | cytosol | 4.1.1.37 | DEFDS_RS01605 | -
rxn02303_c0: Coproporphyrinogen:oxygen oxidoreductase(decarboxylating) | O2 + 2 H+ + CoproporphyrinogenIII ⇌ 2 H2O + 2 CO2 + ProtoporphyrinogenIX | cytosol | 1.3.3.3 | DEFDS_RS10245 | -
rxn02304_c0: Protoporphyrinogen-IX:oxygen oxidoreductase | 3 O2 + 2 ProtoporphyrinogenIX ⇌ 6 H2O + 2 Protoporphyrin | cytosol | 1.3.3.4 | DEFDS_RS06815 | -
rxn00224_c0: protoheme ferro-lyase (protoporphyrin-forming) | Protoporphyrin + Fe2+ ⇌ Heme + 2 H+ | cytosol | 4.99.1.1 | DEFDS_RS01610 | -
rxn04385_c0: L-threonine-O-3-phosphate carboxy-lyase | H+ + L-Threonine phosphate → CO2 + (R)-1-Aminopropan-2-yl phosphate | cytosol | 4.1.1.81 | DEFDS_RS10325 | -
rxn04052_c0: precorrin-8X methylmutase | 2 H+ + Cobalt-precorrin 8 ⇌ Cobyrinate | cytosol | 5.4.1.2, 5.4.99.60 | DEFDS_RS10355 | -
rxn02897_c0: Nicotinate-nucleotide:dimethylbenzimidazole phospho-D-ribosyltransferase | Nicotinate ribonucleotide + Dimethylbenzimidazole ⇌ H+ + Niacin + alpha-Ribazole 5'-phosphate | cytosol | 2.4.2.21 | DEFDS_RS10335 | -
rxn03150_c0: alpha-ribazole 5-phosphate phosphatase | H2O + alpha-Ribazole 5'-phosphate → Phosphate + alpha-Ribazole | cytosol | 3.1.3.73 | - | -
rxn02056_c0: S-Adenosyl-L-methionine:uroporphyrin-III C-methyltransferase | 2 H+ + Siroheme ⇌ Sirohydrochlorin + Fe2+ | cytosol | 4.99.1.4 | DEFDS_RS10385 | -
rxn04045_c0: sirohydrochlorin cobalt-lyase | Co2+ + Sirohydrochlorin ⇌ 2 H+ + Cobalt-precorrin 2 | cytosol | 4.99.1.3 | DEFDS_RS10385 | -
rxn03512_c0: Precorrin 8X 11,12-methylmutase | 3 H+ + Precorrin 8 ⇌ Hydrogenobyrinate | cytosol | 5.4.1.2, 5.4.99.61 | DEFDS_RS10355 | -
rxn02774_c0: S-Adenosyl-L-methionine:uroporphyrin-III C-methyltransferase | NAD + Precorrin 2 → NADH + 2 H+ + Sirohydrochlorin | cytosol | 1.3.1.76 | - | -

Genes: DEFDS_RS01605, DEFDS_RS10295, DEFDS_RS10360, DEFDS_RS04075, DEFDS_RS10315, DEFDS_RS02685, DEFDS_RS05380, DEFDS_RS04085, DEFDS_RS10325, DEFDS_RS10340, DEFDS_RS08745, DEFDS_RS10320, DEFDS_RS10355, DEFDS_RS10385, DEFDS_RS10245, DEFDS_RS10330, DEFDS_RS06815, DEFDS_RS10285, DEFDS_RS10335, DEFDS_RS04070, DEFDS_RS01610